Lactobacillus iners SPIN 2503V10-D (Tjmoutinho/Lactobacillus): genome-scale metabolic model of Lactobacillus iners
File 879296.3.xml in the GitHub repository Tjmoutinho/Lactobacillus.

The model has 768 reactions, 845 metabolites and 342 genes. Metabolites by compartment: cytosol 756, extracellular 89.
The model file names no subsystems; reactions are grouped by the subsystem or pathway that their identifiers have in BiGG, VMH, KEGG or MetaCyc, so a group may be only a fragment of its pathway.

Subsystems (reactions, genes):
- Reactions with no subsystem: 227, 165
- Transport: 90, 42
- Exchange and demand reactions: 90, 0
- Pyrimidine metabolism: 35, 33
- Purine metabolism: 33, 27
- Porphyrin and chlorophyll metabolism: 18, 4
- Glycolysis / Gluconeogenesis: 13, 16
- Amino sugar and nucleotide sugar metabolism: 12, 10
- Pentose phosphate pathway: 11, 11
- Folate biosynthesis: 10, 7
- Pantothenate and CoA biosynthesis: 9, 4
- Galactose metabolism: 9, 10
- Glycerophospholipid metabolism: 9, 7
- Terpenoid backbone biosynthesis: 9, 7
- One carbon pool by folate: 8, 5
- Nicotinate and nicotinamide metabolism: 8, 7
- Peptidoglycan biosynthesis: 7, 6
- Starch and sucrose metabolism: 7, 6
- Glycine, serine and threonine metabolism: 7, 4
- Fatty acid elongation: 6, 1
- Anthocyanin biosynthesis: 6, 1
- Ubiquinone and other terpenoid-quinone biosynthesis: 6, 0
- Propanoate metabolism: 5, 6
- Cysteine and methionine metabolism: 5, 5
- Vitamin B6 metabolism: 5, 2
- Alanine, aspartate and glutamate metabolism: 5, 5
- Fructose and mannose metabolism: 5, 4
- Pentose and glucuronate interconversions: 5, 5
- Primary bile acid biosynthesis: 4, 1
- Atrazine degradation: 4, 2
- Retinol metabolism: 4, 2
- Riboflavin metabolism: 3, 2
- Histidine metabolism: 3, 3
- superpathway of chorismate metabolism: 3, 1
- Chloroalkane and chloroalkene degradation: 3, 2
- Lysine biosynthesis: 3, 0
- Drug metabolism - cytochrome P450: 3, 1
- Glutathione metabolism: 3, 3
- Thiamine metabolism: 3, 3
- D-Glutamine and D-glutamate metabolism: 3, 2
- Methane metabolism: 2, 4
- Taurine and hypotaurine metabolism: 2, 3
- Arginine and proline metabolism: 2, 1
- Fatty Acid Degradation: 2, 2
- Steroid biosynthesis: 2, 1
- Carbon fixation in photosynthetic organisms: 2, 2
- Ether lipid metabolism: 2, 2
- Pyruvate metabolism: 2, 3
- Naphthalene degradation: 2, 1
- D-Alanine metabolism: 2, 2
- Carotenoid biosynthesis: 2, 3
- Valine, leucine and isoleucine degradation: 2, 1
- Glycerolipid metabolism: 2, 2
- Zeatin biosynthesis: 2, 1
- Fatty acid biosynthesis: 2, 0
- (aminomethyl)phosphonate degradation: 1, 1
- beta-Alanine metabolism: 1, 2
- Phosphonate and phosphinate metabolism: 1, 1
- pyruvate fermentation to opines: 1, 1
- Phenylalanine metabolism: 1, 1
- poly(ribitol phosphate) wall teichoic acid biosynthesis I (B. subtilis): 1, 1
- fructan biosynthesis: 1, 1
- glycerol degradation I: 1, 2
- citrate lyase activation: 1, 1
- Clavulanic acid biosynthesis: 1, 1
- Synthesis and degradation of ketone bodies: 1, 1
- Lysine degradation: 1, 0
- Butanoate metabolism: 1, 1
- Streptomycin biosynthesis: 1, 2
- rubber biosynthesis: 1, 1
- Nitrogen metabolism: 1, 1
- sophoraflavanone G biosynthesis: 1, 1
- glycerol degradation V: 1, 3
- heterolactic fermentation: 1, 1
- ATP biosynthesis: 1, 5
- Lipopolysaccharide biosynthesis: 1, 1
- dibenzothiophene desulfurization: 1, 1
- Cyanoamino acid metabolism: 1, 1
- Phenylalanine, tyrosine and tryptophan biosynthesis: 1, 1
- Metabolism of xenobiotics by cytochrome P450: 1, 1
- Ascorbate and aldarate metabolism: 1, 1
- Glycosphingolipid biosynthesis - ganglio series: 1, 1
- vicianin bioactivation: 1, 1
- Drug metabolism - other enzymes: 1, 1
- C5-Branched dibasic acid metabolism: 1, 1
- Tyrosine metabolism: 1, 1
- sedoheptulose bisphosphate bypass: 1, 3
- pentose phosphate pathway (oxidative branch) I: 1, 1
- Caprolactam degradation: 1, 1
- enterobacterial common antigen biosynthesis: 1, 0
- L-leucine degradation I: 1, 0
- glycine betaine biosynthesis IV (from glycine): 1, 0
- Valine, leucine and isoleucine biosynthesis: 1, 0
- L-isoleucine degradation I: 1, 0

Biomass reaction GramPositiveBiomass auto biomass: 41.2914 ATP + 0.00793966 NAD + 0.00793966 NADP + 0.00793966 CoA + 0.00793966 FAD + 0.00793966 Pyridoxal phosphate + 0.00793966 S-Adenosyl-L-methionine + 0.261005 L-Glutamate + 0.00793966 Heme + 0.00793966 Mn2+ + 0.409331 Glycine + 0.00793966 Zn2+ + 0.267561 L-Alanine + 0.0424026 GTP + 0.323695 L-Lysine + 0.148326 L-Aspartate + 0.00793966 GSH + 0.00793966 Sulfate + 0.193398 L-Arginine + 0.0261242 CTP + 0.261005 L-Glutamine + 0.216753 L-Serine + 0.00793966 TPP + 0.00793966 Cu2+ + 0.113498 L-Methionine + 0.0282247 UTP + 0.00793966 Ca2+ + 0.0544956 L-Tryptophan + 0.176189 L-Phenylalanine + 41.257 H+ + 0.11104 L-Tyrosine + 0.056954 L-Cysteine + 0.00793966 Tetrahydrofolate + 0.00793966 Cl- + 0.34746 L-Leucine + 0.018124 dATP + 0.00793966 Putrescine + 0.0819482 L-Histidine + 0.161028 L-Proline + 0.148326 L-Asparagine + 0.00793966 Co2+ + 0.307716 L-Valine + 0.186842 L-Threonine + 0.00793966 Calomide + 0.00793966 10-Formyltetrahydrofolate + 0.00793966 K+ + 0.00793966 Riboflavin + 0.00875424 dGTP + 0.00793966 Mg + 0.00793966 Spermidine + 0.270429 L-Isoleucine + 0.00793966 5-Methyltetrahydrofolate + 0.00875424 dCTP + 0.018124 TTP + 0.00793966 Siroheme + 0.00180606 Bactoprenyl diphosphate + 0.00793966 Fe2+ + 0.00793966 fe3 + 0.00180606 tcam + 0.00793966 ACP + 0.00793966 2-Demethylmenaquinone 8 + 0.00793966 Menaquinone 8 + 0.00858713 phosphatidylethanolamine dioctadecanoyl + 0.00858713 Phosphatidylglycerol dioctadecanoyl + 0.00793966 Ubiquinone-8 + 0.00180606 Peptidoglycan polymer (n subunits) + 0.00180606 glycerol teichoic acid (n=45), linked, unsubstituted + 0.00180606 glycerol teichoic acid (n=45), linked, D-ala substituted + 0.00180606 glycerol teichoic acid (n=45), linked, glucose substituted + 0.00858713 Diisoheptadecanoylphosphatidylethanolamine + 0.00858713 Dianteisoheptadecanoylphosphatidylethanolamine + 0.00858713 Diisoheptadecanoylphosphatidylglycerol + 0.00858713 Dianteisoheptadecanoylphosphatidylglycerol + 0.00180606 Stearoyllipoteichoic acid (n=24), linked, unsubstituted + 0.00180606 Isoheptadecanoyllipoteichoic acid (n=24), linked, unsubstituted + 0.00180606 Anteisoheptadecanoyllipoteichoic acid (n=24), linked, unsubstituted + 0.00180606 Stearoyllipoteichoic acid (n=24), linked, glucose substituted + 0.00180606 Isoheptadecanoyllipoteichoic acid (n=24), linked, glucose substituted + 0.00180606 Anteisoheptadecanoyllipoteichoic acid (n=24), linked, glucose substituted + 0.00180606 Stearoyllipoteichoic acid (n=24), linked, N-acetyl-D-glucosamine + 0.00180606 Isoheptadecanoyllipoteichoic acid (n=24), linked, N-acetyl-D-glucosamine + 0.00180606 Anteisoheptadecanoyllipoteichoic acid (n=24), linked, N-acetyl-D-glucosamine + 0.00180606 Stearoyllipoteichoic acid (n=24), linked, D-alanine substituted + 0.00180606 Isoheptadecanoyllipoteichoic acid (n=24), linked, D-alanine substituted + 0.00180606 Anteisoheptadecanoyllipoteichoic acid (n=24), linked, D-alanine substituted + 0.00858713 Stearoylcardiolipin (B. subtilis) + 0.00858713 Isoheptadecanoylcardiolipin (B. subtilis) + 0.00858713 Anteisoheptadecanoylcardiolipin (B. subtilis) + Protein biosynthesis + DNA replication + RNA transcription => 45.354 H2O + 41.257 ADP + 41.2491 Phosphate + 0.184903 PPi + 0.00793966 Dimethylbenzimidazole + 0.00793966 Cobinamide + Biomass + 0.00793966 apo-ACP + 0.00722423 Peptidoglycan polymer (n-1 subunits)